Ascorbate and aldarate metabolism in Chlamydomonas reinhardtii
Subsystem of iCre1355_mixo (pramotec/GSMN_chlamy), a genome-scale metabolic model of Chlamydomonas reinhardtii. It holds 14 reactions and 12 genes.

reaction | equation | compartment | EC | gene rule | PMID
GDPMANNE1: GDP-mannose 3,5-epimerase | GDP-D-mannose ⇌ GDP-L-galactose | cytosol | - | Cre01.g019250.t1.2 | -
GDPMANNE3: GDP-mannose 3,5-epimerase | GDP-L-gulose ⇌ GDP-L-galactose | cytosol | - | Cre01.g019250.t1.2 | -
GDPGALP: GDP-L-galactose phosphorylase | GDP-L-galactose + Phosphate → alpha-D-Galactose 1-phosphate + GDP + H+ | cytosol | - | Cre13.g588150.t1.2 | -
GAL1PP: L-galactose-1-phosphate phosphohydrolase | alpha-D-Galactose 1-phosphate + H2O → D-Galactose + Phosphate | cytosol | - | Cre06.g278202.t1.1 | -
GALOR: L-galactose:NAD+ 1-oxidoreductase | D-Galactose + NAD+ → L-Galactono-1,4-lactone + NADH + H+ | cytosol | 1.1.1.21 | Cre14.g630400.t1.2 | -
GDPMANNE2: GDP-mannose 3,5-epimerase | GDP-D-mannose ⇌ GDP-L-gulose | cytosol | - | Cre01.g019250.t1.2 | -
UDPGLCURH: UDP-glucuronate glucuronohydrolase | UDP-D-glucuronate + H2O → UDP + D-Glucuronate + H+ | cytosol | - | Cre07.g322884.t1.2 or Cre07.g322884.t2.1 | -
GALTLOR: L-Galactono-1,4-lactone:ferricytochrome-c oxidoreductase | L-Galactono-1,4-lactone + 2 Ferricytochrome c → Ascorbate + 2 Ferrocytochrome c + 3 H+ | mitochondria | - | Cre13.g567100.t1.1 | -
ASCBOR4: NADH:monodehydroascorbate oxidoreductase | NAD+ + 2 Ascorbate + H+ ⇌ NADH + 2 Monodehydroascorbate | mitochondria | - | Cre17.g712100.t1.2 | -
MDHASCBL: Monodehydroascorbate lyase | 2 Monodehydroascorbate ⇌ Dehydroascorbate + Ascorbate + 2 H+ | mitochondria | - | - | -
ASCBOR2: Ascorbate:ferricytochrome-c oxidoreductase | Ascorbate + 2 Ferricytochrome c → Dehydroascorbate + 2 Ferrocytochrome c + 2 H+ | mitochondria | - | Cre13.g567100.t1.1 | -
ASCBOR3: L-ascorbate:hydrogen-peroxide oxidoreductase | Ascorbate + Hydrogen peroxide → Dehydroascorbate + 2 H2O | mitochondria | - | Cre02.g087700.t1.2 or Cre06.g285150.t1.2 | -
ASCBOR: L-ascorbate:oxygen oxidoreductase | O2 + 2 Ascorbate → 2 Dehydroascorbate + 2 H2O | thylakoid Lumen | 1.10.3.3 | Cre01.g031500.t1.2 | -
GTHDHu: glutathione:dehydroascorbate oxidoreductase | Dehydroascorbate + 2 Reduced glutathione → Oxidized glutathione + Ascorbate | thylakoid Lumen | 1.8.5.1 | Cre10.g456750.t1.2 | -